One subsystem of SRR9222438.asm1 (Gibbons-Lab/2021_microbiome_course_data), a genome-scale metabolic model of an organism or community that the file does not name: 20 reactions and 18 genes.
The model file names no subsystems; reactions are grouped by the subsystem or pathway that their identifiers have in BiGG, VMH, KEGG or MetaCyc, so a group may be only a fragment of its pathway.

1. GABA transport via ABC system  periplasm
   4-Aminobutanoate [periplasm] + ATP [cytosol] + H2O [cytosol] -> 4-Aminobutanoate [cytosol] + ADP [cytosol] + H+ [cytosol] + Phosphate [cytosol]
   Genes: k141_27_108 and k141_27_110 and k141_47_79

2. L Alaninylglutamate  LalaLglu  transport via ABC system  periplasm
   L-alanine-L-glutamate [periplasm] + ATP [cytosol] + H2O [cytosol] -> L-alanine-L-glutamate [cytosol] + ADP [cytosol] + H+ [cytosol] + Phosphate [cytosol]
   Genes: (k141_13_92 and k141_13_96 and k141_30_8 and k141_37_122) or (k141_13_92 and k141_13_94 and k141_13_96 and k141_30_8 and k141_37_122)

3. L Alaninylhistidine  Ala His  transport via ABC system  periplasm
   L alaninylhistidine [periplasm] + ATP [cytosol] + H2O [cytosol] -> ADP [cytosol] + L alaninylhistidine [cytosol] + H+ [cytosol] + Phosphate [cytosol]
   Genes: (k141_13_92 and k141_13_96 and k141_30_8 and k141_37_122) or (k141_13_92 and k141_13_94 and k141_13_96 and k141_30_8 and k141_37_122)

4. L Alaninylleucine  Ala Leu  transport via ABC system  periplasm
   L alaninylleucine [periplasm] + ATP [cytosol] + H2O [cytosol] -> ADP [cytosol] + L alaninylleucine [cytosol] + H+ [cytosol] + Phosphate [cytosol]
   Genes: (k141_13_92 and k141_13_96 and k141_30_8 and k141_37_122) or (k141_13_92 and k141_13_94 and k141_13_96 and k141_30_8 and k141_37_122)

5. L Alaninylthreonine  Ala thr  transport via ABC system  periplasm
   L alaninylthreonine [periplasm] + ATP [cytosol] + H2O [cytosol] -> ADP [cytosol] + L alaninylthreonine [cytosol] + H+ [cytosol] + Phosphate [cytosol]
   Genes: (k141_13_92 and k141_13_96 and k141_30_8 and k141_37_122) or (k141_13_92 and k141_13_94 and k141_13_96 and k141_30_8 and k141_37_122)

6. L Alaninyltryptophan  Ala Trp  transport via ABC system  periplasm
   L alaninyltryptophan [periplasm] + ATP [cytosol] + H2O [cytosol] -> ADP [cytosol] + L alaninyltryptophan [cytosol] + H+ [cytosol] + Phosphate [cytosol]
   Genes: (k141_13_92 and k141_13_96 and k141_30_8 and k141_37_122) or (k141_13_92 and k141_13_94 and k141_13_96 and k141_30_8 and k141_37_122)

7. L Glycinylglutamine  Gly Gln  transport via ABC system  periplasm
   ATP [cytosol] + L glycinylglutamine [periplasm] + H2O [cytosol] -> ADP [cytosol] + L glycinylglutamine [cytosol] + H+ [cytosol] + Phosphate [cytosol]
   Genes: (k141_13_92 and k141_13_96 and k141_30_8 and k141_37_122) or (k141_13_92 and k141_13_94 and k141_13_96 and k141_30_8 and k141_37_122)

8. L Glycinylglutamate  Gly Glu  transport via ABC system  periplasm
   ATP [cytosol] + L glycinylglutamate [periplasm] + H2O [cytosol] -> ADP [cytosol] + L glycinylglutamate [cytosol] + H+ [cytosol] + Phosphate [cytosol]
   Genes: (k141_13_92 and k141_13_96 and k141_30_8 and k141_37_122) or (k141_13_92 and k141_13_94 and k141_13_96 and k141_30_8 and k141_37_122)

9. L Glycinilglycine  Gly Gly  transport via ABC system  periplasm
   ATP [cytosol] + Glycylglycine [periplasm] + H2O [cytosol] -> ADP [cytosol] + Glycylglycine [cytosol] + H+ [cytosol] + Phosphate [cytosol]
   Genes: (k141_13_92 and k141_13_96 and k141_30_8 and k141_37_122) or (k141_13_92 and k141_13_94 and k141_13_96 and k141_30_8 and k141_37_122)

10. L Glycinylmethionine  Gly Met  transport via ABC system  periplasm
   ATP [cytosol] + L Glycinylmethionine [periplasm] + H2O [cytosol] -> ADP [cytosol] + L Glycinylmethionine [cytosol] + H+ [cytosol] + Phosphate [cytosol]
   Genes: (k141_13_92 and k141_13_96 and k141_30_8 and k141_37_122) or (k141_13_92 and k141_13_94 and k141_13_96 and k141_30_8 and k141_37_122)

11. L Glycinilphenylalanin  Gly Phe  transport via ABC system  periplasm
   ATP [cytosol] + Glycylphenylalanine [periplasm] + H2O [cytosol] -> ADP [cytosol] + Glycylphenylalanine [cytosol] + H+ [cytosol] + Phosphate [cytosol]
   Genes: (k141_13_92 and k141_13_96 and k141_30_8 and k141_37_122) or (k141_13_92 and k141_13_94 and k141_13_96 and k141_30_8 and k141_37_122)

12. L Glycinylserine  Gly Ser  transport via ABC system  periplasm
   ATP [cytosol] + L glycinylserine [periplasm] + H2O [cytosol] -> ADP [cytosol] + L glycinylserine [cytosol] + H+ [cytosol] + Phosphate [cytosol]
   Genes: (k141_13_92 and k141_13_96 and k141_30_8 and k141_37_122) or (k141_13_92 and k141_13_94 and k141_13_96 and k141_30_8 and k141_37_122)

13. L Histidinylglycine  His Gly  transport via ABC system  periplasm
   ATP [cytosol] + H2O [cytosol] + L histidinylglycine [periplasm] -> ADP [cytosol] + H+ [cytosol] + L histidinylglycine [cytosol] + Phosphate [cytosol]
   Genes: (k141_13_92 and k141_13_96 and k141_30_8 and k141_37_122) or (k141_13_92 and k141_13_94 and k141_13_96 and k141_30_8 and k141_37_122)

14. L Histidinylhistidine  His His  transport via ABC system  periplasm
   ATP [cytosol] + H2O [cytosol] + L histidinylhistidine [periplasm] -> ADP [cytosol] + H+ [cytosol] + L histidinylhistidine [cytosol] + Phosphate [cytosol]
   Genes: (k141_13_92 and k141_13_96 and k141_30_8 and k141_37_122) or (k141_13_92 and k141_13_94 and k141_13_96 and k141_30_8 and k141_37_122)

15. L leucylleucine  leuleu  transport via ABC system  periplasm
   ATP [cytosol] + H2O [cytosol] + Leucylleucine [periplasm] -> ADP [cytosol] + H+ [cytosol] + Leucylleucine [cytosol] + Phosphate [cytosol]
   Genes: (k141_13_92 and k141_13_96 and k141_30_8 and k141_37_122) or (k141_13_92 and k141_13_94 and k141_13_96 and k141_30_8 and k141_37_122)

16. Phenylacetaldehyde transport via ABC system  periplasm
   ATP [cytosol] + H2O [cytosol] + Phenylacetaldehyde [periplasm] -> ADP [cytosol] + H+ [cytosol] + Phenylacetaldehyde [cytosol] + Phosphate [cytosol]
   Genes: k141_13_62

17. Phenyl ethylamine transport via ABC system  periplasm
   ATP [cytosol] + H2O [cytosol] + Phenethylamine [periplasm] -> ADP [cytosol] + H+ [cytosol] + Phenethylamine [cytosol] + Phosphate [cytosol]
   Genes: k141_13_62

18. Siroheme transport via ABC system  periplasm to cytosol
   ATP [cytosol] + H2O [cytosol] + Siroheme [periplasm] -> ADP [cytosol] + H+ [cytosol] + Phosphate [cytosol] + Siroheme [cytosol]
   Genes: k141_30_21 and k141_45_18

19. Urea transport via ABC system (periplasm)
   ATP [cytosol] + H2O [cytosol] + Urea [periplasm] -> ADP [cytosol] + H+ [cytosol] + Phosphate [cytosol] + Urea [cytosol]
   Genes: (k141_30_34 and k141_47_138 and k141_47_140) or (k141_47_137 and k141_47_138 and k141_47_140)

20. Pentanesulfonate transport via ABC system  periplasm
   ATP [cytosol] + H2O [cytosol] + Pentanesulfonate [periplasm] -> ADP [cytosol] + H+ [cytosol] + Pentanesulfonate [cytosol] + Phosphate [cytosol]
   Genes: (k141_18_36 and k141_18_37) or (k141_18_36 and k141_27_117)

Subsystem: Transport, ABC system